Folate biosynthesis in Streptococcus suis
Subsystem of 1307.4627 (emmamglass/Bacterial_Pathogens_GENRE_Database), a genome-scale metabolic model of Streptococcus suis. It holds 12 reactions and 8 genes.
The model file names no subsystems; reactions are grouped by the subsystem or pathway that their identifiers have in BiGG, VMH, KEGG or MetaCyc, so a group may be only a fragment of its pathway.
Gene identifiers with a prefix, such as gha:NCTC10459_00851, appear to be sequence matches in KEGG and can belong to other species.

1. Gtp 8,9-Hydrolase, EC 3.5.4.16
   H2O + GTP => Formamidopyrimidine nucleoside triphosphate + H+  (cytosol)
   Genes: gha:NCTC10459_00851 or ssb:SSUBM407_0797

2. Formamidopyrimidine Nucleoside Triphosphate Amidohydrolase, EC 3.5.4.16
   H2O + Formamidopyrimidine nucleoside triphosphate <=> Formate + 2,5-Diaminopyrimidine nucleoside triphosphate + H+  (cytosol)
   Genes: gha:NCTC10459_00851 or ssb:SSUBM407_0797

3. 2,5-Diaminopyrimidine Nucleoside Triphosphate Mutase, EC 3.5.4.16
   2,5-Diaminopyrimidine nucleoside triphosphate <=> 2,5-Diamino-6-(5'-triphosphoryl-3',4'-trihydroxy-2'-oxopentyl)- amino-4-oxopyrimidine  (cytosol)
   Genes: gha:NCTC10459_00851 or ssb:SSUBM407_0797

4. 2-Amino-4-Hydroxy-6-(Erythro-1,2,3-Trihydroxypropyl) Dihydropteridine Triphosphate Hydrolase, EC 3.5.4.16
   2,5-Diamino-6-(5'-triphosphoryl-3',4'-trihydroxy-2'-oxopentyl)- amino-4-oxopyrimidine => 7,8-Dihydroneopterin 3'-triphosphate + H2O  (cytosol)
   Genes: gha:NCTC10459_00851 or ssb:SSUBM407_0797

5. Folylpolyglutamate synthase, EC 6.3.2.17
   ATP + L-Glutamate + Tetrahydrofolate <=> THF-L-glutamate + ADP + Phosphate + H+  (cytosol)
   Genes: ssk:SSUD12_0059 or ssb:SSUBM407_0133

6. Tetrahydrofolyl-[Glu](n):L-glutamate gamma-ligase (ADP-forming), EC 6.3.2.17
   ATP + L-Glutamate <=> ADP + Phosphate + THF-L-glutamate  (cytosol)
   Genes: ssk:SSUD12_0059 or ssb:SSUBM407_0133

7. Dihydroneopterin Aldolase, EC 4.1.2.25
   Dihydroneopterin <=> Glycolaldehyde + 6-hydroxymethyl dihydropterin  (cytosol)
   Genes: sst:SSUST3_1164

8. 2-amino-4-hydroxy-6-hydroxymethyldihydropteridine diphosphokinase, EC 2.7.6.3
   ATP + 6-hydroxymethyl dihydropterin <=> 2-Amino-4-hydroxy-6-hydroxymethyl-7-8-dihydropteridinediphosphate + AMP + 2 H+  (cytosol)
   Genes: sst:SSUST3_1163

9. (2-amino-4-hydroxy-7,8-dihydropteridin-6-yl)methyl-diphosphate:4-aminobenzoate 2-amino-4-hydroxydihydropteridine-6-methenyltransferase, EC 2.5.1.15
   ABEE + 2-Amino-4-hydroxy-6-hydroxymethyl-7-8-dihydropteridinediphosphate => PPi + Dihydropteroate  (cytosol)
   Genes: ssb:SSUBM407_0798

10. 7,8-dihydrofolate synthetase, EC 6.3.2.12, 6.3.2.17
   Dihydropteroate + ATP + L-Glutamate => ADP + Phosphate + H+ + Dihydrofolate  (cytosol)
   Genes: ssk:SSUD12_0059 or ssb:SSUBM407_0133

11. 2-Amino-4-hydroxy-6-hydroxymethyl-7,8-dihydropteridine:4-, EC 2.5.1.15
   ABEE + 6-hydroxymethyl dihydropterin <=> H2O + Dihydropteroate  (cytosol)
   Genes: ssb:SSUBM407_0798

12. 7-Aminomethyl-7-Carbaguanine:Nadp+ Oxidoreductase, EC 1.7.1.13
   2 NADP + Base Q <=> 7-Cyano-7-deazaguanine + 2 NADPH + 3 H+  (cytosol)
   Genes: lcj:NCTC11976_01123